Lactobacillus reuteri ATCC 53608 (Tjmoutinho/Lactobacillus): Reactions with no subsystem (part 1 of 2)
Organism: Limosilactobacillus reuteri subsp. suis
275 reactions and 193 genes.

- H2O + N-Acyl-L-aspartate <=> L-Aspartate + Carboxylic acid in the cytosol. N-Acyl-L-aspartate amidohydrolase (EC 3.5.1.15), encoded by 927703_._3_._peg_._583.
- H2O + gly-asp-L <=> Glycine + L-Aspartate in the cytosol. aminopeptidase (EC 3.4.13.18), encoded by 927703_._3_._peg_._551 or 927703_._3_._peg_._1191.
- H2O + Gly-Phe <=> Glycine + L-Phenylalanine in the cytosol. Gly-Phe aminopeptidase (EC 3.4.11.2), encoded by 927703_._3_._peg_._551 or 927703_._3_._peg_._1191.
- H2O + L-alanylglycine <=> Glycine + L-Alanine in the cytosol. aminopeptidase (EC 3.4.13.18), encoded by 927703_._3_._peg_._551 or 927703_._3_._peg_._1191.
- H2O + Gly-Tyr <=> Glycine + L-Tyrosine in the cytosol. Gly-Try aminopeptidase (EC 3.4.11.2), encoded by 927703_._3_._peg_._551 or 927703_._3_._peg_._1191.
- H2O + Gly-Gln <=> Glycine + L-Glutamine in the cytosol. aminopeptidase (EC 3.4.13.18), encoded by 927703_._3_._peg_._551 or 927703_._3_._peg_._1191.
- H2O + Gly-Cys <=> Glycine + L-Cysteine in the cytosol. Gly-Cys aminopeptidase (EC 3.4.11.2), encoded by 927703_._3_._peg_._551 or 927703_._3_._peg_._1191.
- H2O + gly-glu-L <=> L-Glutamate + Glycine in the cytosol. methionyl aminopeptidase, encoded by 927703_._3_._peg_._551 or 927703_._3_._peg_._1191.
- ATP + L-Glutamate + 10-Formyltetrahydrofolate => ADP + Phosphate + H+ + 10-Formyl-THF-L-glutamate in the cytosol. 10-Formyltetrahydrofolate:L-glutamate ligase (ADP-forming) (EC 6.3.2.12, 6.3.2.17), encoded by (927703_._3_._peg_._1284 or 927703_._3_._peg_._1542) and (927703_._3_._peg_._1284 or 927703_._3_._peg_._1542).
- H2O + ala-L-glu-L <=> L-Glutamate + L-Alanine in the cytosol. methionyl aminopeptidase, encoded by 927703_._3_._peg_._551 or 927703_._3_._peg_._1191.
- 2-Oxoglutarate + 4-Hydroxy-L-glutamate <=> L-Glutamate + 4-Hydroxy-2-oxoglutarate in the cytosol. 4-Hydroxy-L-glutamate:2-oxoglutarate aminotransferase (EC 2.6.1.23), encoded by 927703_._3_._peg_._1405 or 927703_._3_._peg_._329 or 927703_._3_._peg_._550.
- ATP + L-Glutamate + H+ <=> ADP + L-Glutamyl 1-phosphate in the cytosol. ATP:L-glutamate 1-phosphotransferase (EC 2.7.2.13), encoded by 927703_._3_._peg_._1668.
- 41.2914 ATP + 0.00793966 NAD + 0.00793966 NADP + 0.00793966 CoA + 0.00793966 FAD + 0.00793966 Pyridoxal phosphate + 0.00793966 S-Adenosyl-L-methionine + 0.261005 L-Glutamate + 0.00793966 Heme + 0.00793966 Mn2+ + 0.409331 Glycine + 0.00793966 Zn2+ + 0.267561 L-Alanine + 0.0424026 GTP + 0.323695 L-Lysine + 0.148326 L-Aspartate + 0.00793966 GSH + 0.00793966 Sulfate + 0.193398 L-Arginine + 0.0261242 CTP + 0.261005 L-Glutamine + 0.216753 L-Serine + 0.00793966 TPP + 0.00793966 Cu2+ + 0.113498 L-Methionine + 0.0282247 UTP + 0.00793966 Ca2+ + 0.0544956 L-Tryptophan + 0.176189 L-Phenylalanine + 41.257 H+ + 0.11104 L-Tyrosine + 0.056954 L-Cysteine + 0.00793966 Tetrahydrofolate + 0.00793966 Cl- + 0.34746 L-Leucine + 0.0165156 dATP + 0.00793966 Putrescine + 0.0819482 L-Histidine + 0.161028 L-Proline + 0.148326 L-Asparagine + 0.00793966 Co2+ + 0.307716 L-Valine + 0.186842 L-Threonine + 0.00793966 Calomide + 0.00793966 10-Formyltetrahydrofolate + 0.00793966 K+ + 0.00793966 Riboflavin + 0.0103609 dGTP + 0.00793966 Mg + 0.00793966 Spermidine + 0.270429 L-Isoleucine + 0.00793966 5-Methyltetrahydrofolate + 0.0103609 dCTP + 0.0165156 TTP + 0.00793966 Siroheme + 0.00180606 Bactoprenyl diphosphate + 0.00793966 Fe2+ + 0.00793966 fe3 + 0.00180606 tcam + 0.00793966 ACP + 0.00793966 2-Demethylmenaquinone 8 + 0.00793966 Menaquinone 8 + 0.00858713 phosphatidylethanolamine dioctadecanoyl + 0.00858713 Phosphatidylglycerol dioctadecanoyl + 0.00793966 Ubiquinone-8 + 0.00180606 Peptidoglycan polymer (n subunits) + 0.00180606 glycerol teichoic acid (n=45), linked, unsubstituted + 0.00180606 glycerol teichoic acid (n=45), linked, D-ala substituted + 0.00180606 glycerol teichoic acid (n=45), linked, glucose substituted + 0.00858713 Diisoheptadecanoylphosphatidylethanolamine + 0.00858713 Dianteisoheptadecanoylphosphatidylethanolamine + 0.00858713 Diisoheptadecanoylphosphatidylglycerol + 0.00858713 Dianteisoheptadecanoylphosphatidylglycerol + 0.00180606 Stearoyllipoteichoic acid (n=24), linked, unsubstituted + 0.00180606 Isoheptadecanoyllipoteichoic acid (n=24), linked, unsubstituted + 0.00180606 Anteisoheptadecanoyllipoteichoic acid (n=24), linked, unsubstituted + 0.00180606 Stearoyllipoteichoic acid (n=24), linked, glucose substituted + 0.00180606 Isoheptadecanoyllipoteichoic acid (n=24), linked, glucose substituted + 0.00180606 Anteisoheptadecanoyllipoteichoic acid (n=24), linked, glucose substituted + 0.00180606 Stearoyllipoteichoic acid (n=24), linked, N-acetyl-D-glucosamine + 0.00180606 Isoheptadecanoyllipoteichoic acid (n=24), linked, N-acetyl-D-glucosamine + 0.00180606 Anteisoheptadecanoyllipoteichoic acid (n=24), linked, N-acetyl-D-glucosamine + 0.00180606 Stearoyllipoteichoic acid (n=24), linked, D-alanine substituted + 0.00180606 Isoheptadecanoyllipoteichoic acid (n=24), linked, D-alanine substituted + 0.00180606 Anteisoheptadecanoyllipoteichoic acid (n=24), linked, D-alanine substituted + 0.00858713 Stearoylcardiolipin (B. subtilis) + 0.00858713 Isoheptadecanoylcardiolipin (B. subtilis) + 0.00858713 Anteisoheptadecanoylcardiolipin (B. subtilis) + Protein biosynthesis + DNA replication + RNA transcription => 45.354 H2O + 41.257 ADP + 41.2491 Phosphate + 0.184899 PPi + 0.00793966 Dimethylbenzimidazole + 0.00793966 Cobinamide + Biomass + 0.00793966 apo-ACP + 0.00722423 Peptidoglycan polymer (n-1 subunits) in the cytosol. GramPositiveBiomass auto biomass, no gene assigned.
- Undecaprenyl-diphospho-N-acetylmuramoyl--N-acetylglucosamine-L-ala-D-glu-meso-2-6-diaminopimeloyl-D-ala-D-ala + Peptidoglycan polymer (n-1 subunits) <=> Bactoprenyl diphosphate + Peptidoglycan polymer (n subunits) in the cytosol. Peptidoglycan subunit synthesis, encoded by 927703_._3_._peg_._108 or 927703_._3_._peg_._1276.
- Prenol-45n teichoic acid-alanine substituted + Peptidoglycan polymer (n-1 subunits) => H+ + Undecaprenylphosphate + glycerol teichoic acid (n=45), linked, D-ala substituted in the cytosol. Teichoic acid (D-alanine substituted) export (EC 3.6.3.40), no gene assigned.
- Prenol-45n teichoic acid-glucose substituted + Peptidoglycan polymer (n-1 subunits) => H+ + Undecaprenylphosphate + glycerol teichoic acid (n=45), linked, glucose substituted in the cytosol. Teichoic acid (glucose substituted) export (EC 3.6.3.40), no gene assigned.
- Prenol-45n teichoic acid + Peptidoglycan polymer (n-1 subunits) => H+ + Undecaprenylphosphate + glycerol teichoic acid (n=45), linked, unsubstituted in the cytosol. Teichoic acid (unsubstituted) export (EC 3.6.3.40), no gene assigned.
- H2O + ala-L-Thr-L <=> L-Alanine + L-Threonine in the cytosol. methionyl aminopeptidase, encoded by 927703_._3_._peg_._551 or 927703_._3_._peg_._1191.
- H2O + Ala-Gln <=> L-Alanine + L-Glutamine in the cytosol. aminopeptidase (EC 3.4.13.18), encoded by 927703_._3_._peg_._551 or 927703_._3_._peg_._1191.
- H2O + ala-L-asp-L <=> L-Alanine + L-Aspartate in the cytosol. aminopeptidase (EC 3.4.13.18), encoded by 927703_._3_._peg_._551 or 927703_._3_._peg_._1191.
- H2O + Ala-His <=> L-Alanine + L-Histidine in the cytosol. aminopeptidase (EC 3.4.13.18), encoded by 927703_._3_._peg_._551 or 927703_._3_._peg_._1191.
- H2O + H+ + met-L-ala-L <=> L-Alanine + L-Methionine in the cytosol. methionyl aminopeptidase, encoded by 927703_._3_._peg_._551 or 927703_._3_._peg_._1191.
- H2O + Gly-Met <=> Glycine + L-Methionine in the cytosol. aminopeptidase (EC 3.4.13.18), encoded by 927703_._3_._peg_._551 or 927703_._3_._peg_._1191.
- H2O + Gly-Leu <=> Glycine + L-Leucine in the cytosol. Gly-Leu aminopeptidase (EC 3.4.11.2), encoded by 927703_._3_._peg_._551 or 927703_._3_._peg_._1191.
- H2O + Glycodeoxycholate <=> Glycine + Deoxycholate in the cytosol. Glycodeoxycholate amidohydrolase (EC 3.5.1.24), encoded by 927703_._3_._peg_._1296 or 927703_._3_._peg_._606.
- H2O + gly-asn-L <=> Glycine + L-Asparagine in the cytosol. methionyl aminopeptidase, encoded by 927703_._3_._peg_._551 or 927703_._3_._peg_._1191.
- H2O + Taurodeoxycholate <=> Taurine + Deoxycholate in the cytosol. Taurodeoxycholate amidohydrolase (EC 3.5.1.24), encoded by 927703_._3_._peg_._1296 or 927703_._3_._peg_._606.
- ATP + L-Tyrosine + L-Cysteine + 1-deoxy-D-xylulose5-phosphate => H2O + CO2 + PPi + AMP + L-Alanine + 2 H+ + 4-Methyl-5--2-phosphoethyl-thiazole + 4-Hydroxy-benzylalcohol in the cytosol. thiazole phosphate synthesis, encoded by 927703_._3_._peg_._344.
- H2O + O-Acylcarnitine <=> Carboxylic acid + H+ + Carnitine in the cytosol. O-Acylcarnitine acylhydrolase (EC 3.1.1.28), encoded by 927703_._3_._peg_._370.
- H2O + Amide <=> NH3 + Carboxylic acid in the cytosol. rxn07056 (EC 3.5.1.1, 3.5.1.12, 3.5.1.19), encoded by 927703_._3_._peg_._235.
- 24 UDP-glucose + Palmitoyllipoteichoic acid (n=24), linked, unsubstituted <=> 24 UDP + Palmitoyllipoteichoic acid (n=24), linked, glucose substituted in the cytosol. palmitoyl-lipoteichoic acid synthesis (n=24), linked, glucose substituted (EC 2.4.1.52), encoded by 927703_._3_._peg_._1054.
- CoA + Myristoyl-ACP <=> Myristoyl-CoA + ACP in the cytosol. [Acyl-carrier-protein] acetyltransferase, encoded by 927703_._3_._peg_._45.
- CoA + H+ + Octodecanoyl-ACP <=> strcoa + ACP in the cytosol. stearyl-ACP:[acyl-carrier-protein] transferase (EC 2.3.1.3), encoded by 927703_._3_._peg_._45.
- CoA + 2 H+ + 13-methyl-tetra-decanoyl-ACP <=> fa3coa + ACP in the cytosol. 13-methyl-tetra-decanoyl-ACP:[acyl-carrier-protein] transferase (EC 2.3.1.0), encoded by 927703_._3_._peg_._45.
- 2-Methylbutyryl-CoA + ACP <=> CoA + H+ + 2-methylbutyryl-ACP in the cytosol. 2-methylbutanoyl-CoA:[acyl-carrier-protein] transferase (EC 2.3.1.0), encoded by 927703_._3_._peg_._45.
- Malonyl-acyl-carrierprotein- + 2-methylbutyryl-ACP => CO2 + ACP + 4-methyl-3-oxo-hexanoyl-ACP in the cytosol. 4-methyl-3-oxo-hexanoyl-ACP:malonyl-[acyl-carrier-protein] C-acyltransferase (decarboxylating) (EC 2.3.1.0), encoded by 927703_._3_._peg_._43 and 927703_._3_._peg_._47.
- Isobutyryl-CoA + ACP <=> CoA + H+ + isobutyryl-ACP in the cytosol. 2-methylpropionyl-CoA:[acyl-carrier-protein] transferase (EC 2.3.1.0), encoded by 927703_._3_._peg_._45.
- Malonyl-acyl-carrierprotein- + isobutyryl-ACP => CO2 + ACP + 4-methyl-3-oxo-pentanoyl-ACP in the cytosol. 2-methylpropionyl-ACP:malonyl-[acyl-carrier-protein] C-acyltransferase (decarboxylating) (EC 2.3.1.0), encoded by 927703_._3_._peg_._43 and 927703_._3_._peg_._47.
- CoA + 2 H+ + 14-methyl-hexa-decanoyl-ACP <=> fa12coa + ACP in the cytosol. 14-methyl-hexa-decanoyl-ACP:[acyl-carrier-protein] transferase (EC 2.3.1.0), encoded by 927703_._3_._peg_._45.
- Glycerol-3-phosphate + fa12coa => CoA + 1-anteisoheptadecanoyl-sn-glycerol 3-phosphate in the cytosol. anteisoheptadecanoyl-glycerol-3-phosphate O-acyltransferase (EC 2.3.1.15), no gene assigned.
- fa12coa + 1-anteisoheptadecanoyl-sn-glycerol 3-phosphate => CoA + H+ + 1,2-dianteisoheptadecanoyl-sn-glycerol 3-phosphate in the cytosol. anteisoheptadecanoyl-1-acylglycerol-3-phosphate O-acyltransferase (EC 2.3.1.51), no gene assigned.
- ATP + 1,2-Dianteisoheptadecanoyl-sn-glycerol <=> ADP + 1,2-dianteisoheptadecanoyl-sn-glycerol 3-phosphate in the cytosol. anteisoheptadecanoyl-Diacylglycerol kinase (EC 2.7.1.107), encoded by 927703_._3_._peg_._227.
- CTP + 1,2-dianteisoheptadecanoyl-sn-glycerol 3-phosphate <=> PPi + H+ + CDP-1,2-dianteisoheptadecanoylglycerol in the cytosol. anteisoheptadecanoyl-phosphatidate cytidylyltransferase (EC 2.7.7.41), encoded by 927703_._3_._peg_._270.
- Glycerol-3-phosphate + CDP-1,2-dianteisoheptadecanoylglycerol <=> CMP + Dianteisoheptadecanoylphosphatidylglycerophosphate in the cytosol. anteisoheptadecanoyl-CDPdiacylglycerol:sn-glycerol-3-phosphate 3-phosphatidyltransferase (EC 2.7.8.5), encoded by 927703_._3_._peg_._1531.
- H2O + Dianteisoheptadecanoylphosphatidylglycerophosphate => Phosphate + H+ + Dianteisoheptadecanoylphosphatidylglycerol in the cytosol. anteisoheptadecanoyl-Phosphatidylglycerophosphate phosphohydrolase (EC 3.1.3.27), no gene assigned.
- 2 Dianteisoheptadecanoylphosphatidylglycerol => Glycerol + Anteisoheptadecanoylcardiolipin (B. subtilis) in the cytosol. anteisoheptadecanoyl-cardiolipin synthase, no gene assigned.
- H2O + Glycerophosphoglycerol <=> H+ + Glycerol-3-phosphate + Glycerol in the cytosol. Glycerophosphodiester phosphodiesterase (Glycerophosphoglycerol) (EC 3.1.4.46), encoded by 927703_._3_._peg_._1066.
- Glycerol-3-phosphate + CDP-1,2-diisopentadecanoylglycerol <=> CMP + Diisopentadecanoylphosphatidylglycerophosphate in the cytosol. isopentadecanoyl-CDPdiacylglycerol:sn-glycerol-3-phosphate 3-phosphatidyltransferase (EC 2.7.8.5), encoded by 927703_._3_._peg_._1531.
- Glycerol-3-phosphate + CDP-1,2-dianteisopentadecanoylglycerol <=> CMP + Dianteisopentadecanoylphosphatidylglycerophosphate in the cytosol. anteisopentadecanoyl-CDPdiacylglycerol:sn-glycerol-3-phosphate 3-phosphatidyltransferase (EC 2.7.8.5), encoded by 927703_._3_._peg_._1531.
- Glycerol-3-phosphate + CDP-1,2-dihexadecanoylglycerol <=> CMP + Phosphatidylglycerophosphate dihexadecanoyl in the cytosol. Phosphatidylglycerol synthase (n-C16:0) (EC 2.7.8.5), encoded by 927703_._3_._peg_._1531.
- Glycerol-3-phosphate + CDP-1,2-dioctadec-11-enoylglycerol <=> CMP + Phosphatidylglycerophosphate dioctadec-11-enoyl in the cytosol. Phosphatidylglycerol synthase (n-C18:1) (EC 2.7.8.5), encoded by 927703_._3_._peg_._1531.
- Glycerol-3-phosphate + CDP-1,2-diisohexadecanoylglycerol <=> CMP + Diisohexadecanoylphosphatidylglycerophosphate in the cytosol. isohexadecanoyl-CDPdiacylglycerol:sn-glycerol-3-phosphate 3-phosphatidyltransferase (EC 2.7.8.5), encoded by 927703_._3_._peg_._1531.
- Glycerol-3-phosphate + CDP-1,2-dioctadecanoylglycerol <=> CMP + Phosphatidylglycerophosphate dioctadecanoyl in the cytosol. Phosphatidylglycerol synthase (n-C18:0) (EC 2.7.8.5), encoded by 927703_._3_._peg_._1531.
- Glycerol-3-phosphate + CDP-1,2-ditetradec-7-enoylglycerol <=> CMP + Phosphatidylglycerophosphate ditetradec-7-enoyl in the cytosol. Phosphatidylglycerol synthase (n-C14:1) (EC 2.7.8.5), encoded by 927703_._3_._peg_._1531.
- Glycerol-3-phosphate + CDP-1,2-ditetradecanoylglycerol <=> CMP + Phosphatidylglycerophosphate ditetradecanoyl in the cytosol. Phosphatidylglycerol synthase (n-C14:0) (EC 2.7.8.5), encoded by 927703_._3_._peg_._1531.
- Glycerol-3-phosphate + CDP-1,2-diisoheptadecanoylglycerol <=> CMP + Diisoheptadecanoylphosphatidylglycerophosphate in the cytosol. isoheptadecanoyl-CDPdiacylglycerol:sn-glycerol-3-phosphate 3-phosphatidyltransferase (EC 2.7.8.5), encoded by 927703_._3_._peg_._1531.
- H2O + Diisoheptadecanoylphosphatidylglycerophosphate => Phosphate + H+ + Diisoheptadecanoylphosphatidylglycerol in the cytosol. isoheptadecanoyl-Phosphatidylglycerophosphate phosphohydrolase (EC 3.1.3.27), no gene assigned.
- 2 Diisoheptadecanoylphosphatidylglycerol => Glycerol + Isoheptadecanoylcardiolipin (B. subtilis) in the cytosol. isoheptadecanoyl-cardiolipin synthase, no gene assigned.
- Glycerol-3-phosphate + CDP-1,2-diisotetradecanoylglycerol <=> CMP + Diisotetradecanoylphosphatidylglycerophosphate in the cytosol. isotetradecanoyl-CDPdiacylglycerol:sn-glycerol-3-phosphate 3-phosphatidyltransferase (EC 2.7.8.5), encoded by 927703_._3_._peg_._1531.
- Glycerol-3-phosphate + CDP-1,2-didodecanoylglycerol <=> CMP + Phosphatidylglycerophosphate didodecanoyl in the cytosol. Phosphatidylglycerol synthase (n-C12:0) (EC 2.7.8.5), encoded by 927703_._3_._peg_._1531.
- Glycerol-3-phosphate + CDP-1,2-dihexadec-9-enoylglycerol <=> CMP + Phosphatidylglycerophosphate dihexadec-9-enoyl in the cytosol. Phosphatidylglycerol synthase (n-C16:1) (EC 2.7.8.5), encoded by 927703_._3_._peg_._1531.
- 2 H+ + Glycerol-3-phosphate + ocdca => H2O + 2-octadecanoyl-sn-glycerol 3-phosphate in the cytosol. Lysophospholipase L2 (2-acylglycerophosphotidate, n-C18:0) (EC 3.1.1.5), no gene assigned.
- H+ + ocdca + 2-octadecanoyl-sn-glycerol 3-phosphate => H2O + 1,2-dioctadecanoyl-sn-glycerol 3-phosphate in the cytosol. Phospholipase A1 (phosphatidate, n-C18:0) (periplasm) (EC 3.1.1.32), no gene assigned.
- CTP + 1,2-dioctadecanoyl-sn-glycerol 3-phosphate <=> PPi + H+ + CDP-1,2-dioctadecanoylglycerol in the cytosol. CDP-diacylglycerol synthetase (n-C18:0) (EC 2.7.7.41), encoded by 927703_._3_._peg_._270.
- ATP + 1,2-Diacyl-sn-glycerol dioctadecanoyl <=> ADP + 1,2-dioctadecanoyl-sn-glycerol 3-phosphate in the cytosol. diacylglycerol kinase (n-C18:0) (EC 2.7.1.107), encoded by 927703_._3_._peg_._227.
- Glycerol-3-phosphate + fa11coa => CoA + 1-isoheptadecanoyl-sn-glycerol 3-phosphate in the cytosol. isoheptadecanoyl-glycerol-3-phosphate O-acyltransferase (EC 2.3.1.15), no gene assigned.
- fa11coa + 1-isoheptadecanoyl-sn-glycerol 3-phosphate => CoA + H+ + 1,2-diisoheptadecanoyl-sn-glycerol 3-phosphate in the cytosol. isoheptadecanoyl-1-acylglycerol-3-phosphate O-acyltransferase (EC 2.3.1.51), no gene assigned.
- ATP + 1,2-Diisoheptadecanoyl-sn-glycerol <=> ADP + 1,2-diisoheptadecanoyl-sn-glycerol 3-phosphate in the cytosol. isoheptadecanoyl-Diacylglycerol kinase (EC 2.7.1.107), encoded by 927703_._3_._peg_._227.
- CTP + 1,2-diisoheptadecanoyl-sn-glycerol 3-phosphate <=> PPi + H+ + CDP-1,2-diisoheptadecanoylglycerol in the cytosol. isoheptadecanoyl-phosphatidate cytidylyltransferase (EC 2.7.7.41), encoded by 927703_._3_._peg_._270.
- L-Serine + CDP-1,2-diisoheptadecanoylglycerol => CMP + 2 H+ + Diisoheptadecanoylphosphatidylserine in the cytosol. isoheptadecanoyl-CDPdiacylglycerol-serine O-phosphatidyltransferase (EC 2.7.8.8), no gene assigned.
- 2 H+ + Diisoheptadecanoylphosphatidylserine => CO2 + Diisoheptadecanoylphosphatidylethanolamine in the cytosol. isoheptadecanoyl-phosphatidylserine decarboxylase (EC 4.1.1.65), no gene assigned.
- L-Serine + CDP-1,2-dianteisoheptadecanoylglycerol => CMP + 2 H+ + Dianteisoheptadecanoylphosphatidylserine in the cytosol. anteisoheptadecanoyl-CDPdiacylglycerol-serine O-phosphatidyltransferase (EC 2.7.8.8), no gene assigned.
- 2 H+ + Dianteisoheptadecanoylphosphatidylserine => CO2 + Dianteisoheptadecanoylphosphatidylethanolamine in the cytosol. anteisoheptadecanoyl-phosphatidylserine decarboxylase (EC 4.1.1.65), no gene assigned.
- CoA + 2 H+ + 12-methyl-tetra-decanoyl-ACP <=> fa4coa + ACP in the cytosol. 12-methyl-tetra-decanoyl-ACP:[acyl-carrier-protein] transferase (EC 2.3.1.0), encoded by 927703_._3_._peg_._45.
- CoA + 2 H+ + 12-methyl-tridecanoyl-ACP <=> fa1coa + ACP in the cytosol. 12-methyl-tridecanoyl-ACP:[acyl-carrier-protein] transferase (EC 2.3.1.0), encoded by 927703_._3_._peg_._45.
- CoA + 2 H+ + 15-methyl-hexa-decanoyl-ACP <=> fa11coa + ACP in the cytosol. 15-methyl-hexa-decanoyl-ACP:[acyl-carrier-protein] transferase (EC 2.3.1.0), encoded by 927703_._3_._peg_._45.
- CoA + 2 H+ + 14-methyl-pentadecanoyl-ACP <=> fa6coa + ACP in the cytosol. 14-methyl-pentadecanoyl-ACP:[acyl-carrier-protein] transferase (EC 2.3.1.0), encoded by 927703_._3_._peg_._45.
- Isovaleryl-CoA + ACP <=> CoA + H+ + isovaleryl-ACP in the cytosol. 3-methylbutanoyl-CoA:[acyl-carrier-protein] transferase (EC 2.3.1.0), encoded by 927703_._3_._peg_._45.
- Malonyl-acyl-carrierprotein- + isovaleryl-ACP => CO2 + ACP + 5-methyl-3-oxo-hexanoyl-ACP in the cytosol. 3-methylbutanoyl-ACP:malonyl-[acyl-carrier-protein] C-acyltransferase (decarboxylating) (EC 2.3.1.0), encoded by 927703_._3_._peg_._43 and 927703_._3_._peg_._47.
- NADPH + H+ + 5-methyl-3-oxo-hexanoyl-ACP => NADP + 5-methyl-3-hydroxy-hexanoyl-ACP in the cytosol. 5-methyl-3-oxo-hexanoyl-ACP:NADP+ oxidoreductase (EC 1.1.1.0), no gene assigned.
- 5-methyl-3-hydroxy-hexanoyl-ACP => H2O + 5-methyl-trans-hex-2-enoyl-ACP in the cytosol. 5-methyl-3-hydroxy-hexanoyl-ACP hydro-lyase (EC 4.2.1.0), no gene assigned.
- NADH + H+ + 5-methyl-trans-hex-2-enoyl-ACP => NAD + 5-methyl-hexanoyl-ACP in the cytosol. 5-methyl-trans-hex-2-enoyl-ACP:NAD+ oxidoreductase (A-specific) (EC 1.3.1.0), encoded by 927703_._3_._peg_._53.
- Malonyl-acyl-carrierprotein- + 5-methyl-hexanoyl-ACP => CO2 + ACP + 7-methyl-3-oxo-octanoyl-ACP in the cytosol. 5-methyl-hexanoyl-ACP:malonyl-[acyl-carrier-protein] C-acyltransferase (decarboxylating) (EC 2.3.1.0), encoded by 927703_._3_._peg_._43 and 927703_._3_._peg_._47.
- NADPH + H+ + 7-methyl-3-oxo-octanoyl-ACP => NADP + 7-methyl-3-hydroxy-octanoyl-ACP in the cytosol. 7-methyl-3-oxo-octanoyl-ACP:NADP+ oxidoreductase (EC 1.1.1.0), no gene assigned.
- 7-methyl-3-hydroxy-octanoyl-ACP => H2O + 7-methyl-trans-oct-2-enoyl-ACP in the cytosol. 7-methyl-3-hydroxy-octanoyl-ACP hydro-lyase (EC 4.2.1.0), no gene assigned.
- NADH + H+ + 7-methyl-trans-oct-2-enoyl-ACP => NAD + 7-methyl-octanoyl-ACP in the cytosol. 7-methyl-trans-oct-2-enoyl-ACP:NAD+ oxidoreductase (A-specific) (EC 1.3.1.0), encoded by 927703_._3_._peg_._53.
- Malonyl-acyl-carrierprotein- + 7-methyl-octanoyl-ACP => CO2 + ACP + 9-methyl-3-oxo-decanoyl-ACP in the cytosol. 7-methyl-octanoyl-ACP:malonyl-[acyl-carrier-protein] C-acyltransferase (decarboxylating) (EC 2.3.1.0), encoded by 927703_._3_._peg_._43 and 927703_._3_._peg_._47.
- NADPH + H+ + 9-methyl-3-oxo-decanoyl-ACP => NADP + 9-methyl-3-hydroxy-decanoyl-ACP in the cytosol. 9-methyl-3-oxo-decanoyl-ACP:NADP+ oxidoreductase (EC 1.1.1.0), no gene assigned.
- 9-methyl-3-hydroxy-decanoyl-ACP => H2O + 9-methyl-trans-dec-2-enoyl-ACP in the cytosol. 9-methyl-3-hydroxy-decanoyl-ACP hydro-lyase (EC 4.2.1.0), no gene assigned.
- NADH + H+ + 9-methyl-trans-dec-2-enoyl-ACP => NAD + 9-methyl-decanoyl-ACP in the cytosol. 9-methyl-trans-dec-2-enoyl-ACP:NAD+ oxidoreductase (A-specific) (EC 1.3.1.0), encoded by 927703_._3_._peg_._53.
- Malonyl-acyl-carrierprotein- + 9-methyl-decanoyl-ACP => CO2 + ACP + 11-methyl-3-oxo-dodecanoyl-ACP in the cytosol. 9-methyl-decanoyl-ACP:malonyl-[acyl-carrier-protein] C-acyltransferase (decarboxylating) (EC 2.3.1.0), encoded by 927703_._3_._peg_._43 and 927703_._3_._peg_._47.
- NADPH + H+ + 11-methyl-3-oxo-dodecanoyl-ACP => NADP + 11-methyl-3-hydroxy-dodecanoyl-ACP in the cytosol. 11-methyl-3-oxo-dodecanoyl-ACP:NADP+ oxidoreductase (EC 1.1.1.0), no gene assigned.
- 11-methyl-3-hydroxy-dodecanoyl-ACP => H2O + 11-methyl-trans-dodec-2-enoyl-ACP in the cytosol. 11-methyl-3-hydroxy-dodecanoyl-ACP hydro-lyase (EC 4.2.1.0), no gene assigned.
- NADH + H+ + 11-methyl-trans-dodec-2-enoyl-ACP => NAD + 11-methyl-dodecanoyl-ACP in the cytosol. 11-methyl-trans-dodec-2-enoyl-ACP:NAD+ oxidoreductase (A-specific) (EC 1.3.1.0), encoded by 927703_._3_._peg_._53.
- Malonyl-acyl-carrierprotein- + 11-methyl-dodecanoyl-ACP => CO2 + ACP + 13-methyl-3-oxo-tetra-decanoyl-ACP in the cytosol. 11-methyl-dodecanoyl-ACP:malonyl-[acyl-carrier-protein] C-acyltransferase (decarboxylating) (EC 2.3.1.0), encoded by 927703_._3_._peg_._43 and 927703_._3_._peg_._47.
- NADPH + H+ + 13-methyl-3-oxo-tetra-decanoyl-ACP => NADP + 13-methyl-3-hydroxy-tetra-decanoyl-ACP in the cytosol. 13-methyl-3-oxo-tetra-decanoyl-ACP:NADP+ oxidoreductase (EC 1.1.1.0), no gene assigned.
- 13-methyl-3-hydroxy-tetra-decanoyl-ACP => H2O + 13-methyl-trans-tetra-dec-2-enoyl-ACP in the cytosol. 13-methyl-3-hydroxy-tetra-decanoyl-ACP hydro-lyase (EC 4.2.1.0), no gene assigned.
- NADH + H+ + 13-methyl-trans-tetra-dec-2-enoyl-ACP => NAD + 13-methyl-tetra-decanoyl-ACP in the cytosol. 13-methyl-trans-tetra-dec-2-enoyl-ACP:NAD+ oxidoreductase (A-specific) (EC 1.3.1.0), encoded by 927703_._3_._peg_._53.
- Malonyl-acyl-carrierprotein- + 13-methyl-tetra-decanoyl-ACP => CO2 + ACP + 15-methyl-3-oxo-hexa-decanoyl-ACP in the cytosol. 13-methyl-tetra-decanoyl-ACP:malonyl-[acyl-carrier-protein] C-acyltransferase (decarboxylating) (EC 2.3.1.0), encoded by 927703_._3_._peg_._43 and 927703_._3_._peg_._47.
- NADPH + H+ + 15-methyl-3-oxo-hexa-decanoyl-ACP => NADP + 15-methyl-3-hydroxy-hexa-decanoyl-ACP in the cytosol. 15-methyl-3-oxo-hexa-decanoyl-ACP:NADP+ oxidoreductase (EC 1.1.1.0), no gene assigned.
- 15-methyl-3-hydroxy-hexa-decanoyl-ACP => H2O + 15-methyl-trans-hexa-dec-2-enoyl-ACP in the cytosol. 15-methyl-3-hydroxy-hexa-decanoyl-ACP hydro-lyase (EC 4.2.1.0), no gene assigned.
- NADH + H+ + 15-methyl-trans-hexa-dec-2-enoyl-ACP => NAD + 15-methyl-hexa-decanoyl-ACP in the cytosol. 15-methyl-trans-hexa-dec-2-enoyl-ACP:NAD+ oxidoreductase (A-specific) (EC 1.3.1.0), encoded by 927703_._3_._peg_._53.
- NADPH + H+ + 4-methyl-3-oxo-hexanoyl-ACP => NADP + 4-methyl-3-hydroxy-hexanoyl-ACP in the cytosol. 4-methyl-3-oxo-hexanoyl-ACP:NADP+ oxidoreductase (EC 1.1.1.0), no gene assigned.
- 4-methyl-3-hydroxy-hexanoyl-ACP => H2O + 4-methyl-trans-hex-2-enoyl-ACP in the cytosol. 4-methyl-3-hydroxy-hexanoyl-ACP hydro-lyase (EC 4.2.1.0), no gene assigned.
- NADH + H+ + 4-methyl-trans-hex-2-enoyl-ACP => NAD + 4-methyl-hexanoyl-ACP in the cytosol. 4-methyl-trans-hex-2-enoyl-ACP:NAD+ oxidoreductase (A-specific) (EC 1.3.1.0), encoded by 927703_._3_._peg_._53.
- Malonyl-acyl-carrierprotein- + 4-methyl-hexanoyl-ACP => CO2 + ACP + 6-methyl-3-oxo-octanoyl-ACP in the cytosol. 4-methyl-hexanoyl-ACP:malonyl-[acyl-carrier-protein] C-acyltransferase (decarboxylating) (EC 2.3.1.0), encoded by 927703_._3_._peg_._43 and 927703_._3_._peg_._47.
- NADPH + H+ + 6-methyl-3-oxo-octanoyl-ACP => NADP + 6-methyl-3-hydroxy-octanoyl-ACP in the cytosol. 6-methyl-3-oxo-octanoyl-ACP:NADP+ oxidoreductase (EC 1.1.1.0), no gene assigned.
- 6-methyl-3-hydroxy-octanoyl-ACP => H2O + 6-methyl-trans-oct-2-enoyl-ACP in the cytosol. 6-methyl-3-hydroxy-octanoyl-ACP hydro-lyase (EC 4.2.1.0), no gene assigned.
- NADH + H+ + 6-methyl-trans-oct-2-enoyl-ACP => NAD + 6-methyl-octanoyl-ACP in the cytosol. 6-methyl-trans-oct-2-enoyl-ACP:NAD+ oxidoreductase (A-specific) (EC 1.3.1.0), encoded by 927703_._3_._peg_._53.
- Malonyl-acyl-carrierprotein- + 6-methyl-octanoyl-ACP => CO2 + ACP + 8-methyl-3-oxo-decanoyl-ACP in the cytosol. 6-methyl-octanoyl-ACP:malonyl-[acyl-carrier-protein] C-acyltransferase (decarboxylating) (EC 2.3.1.0), encoded by 927703_._3_._peg_._43 and 927703_._3_._peg_._47.
- NADPH + H+ + 8-methyl-3-oxo-decanoyl-ACP => NADP + 8-methyl-3-hydroxy-decanoyl-ACP in the cytosol. 8-methyl-3-oxo-decanoyl-ACP:NADP+ oxidoreductase (EC 1.1.1.0), no gene assigned.
- 8-methyl-3-hydroxy-decanoyl-ACP => H2O + 8-methyl-trans-dec-2-enoyl-ACP in the cytosol. 8-methyl-3-hydroxy-decanoyl-ACP hydro-lyase (EC 4.2.1.0), no gene assigned.
- NADH + H+ + 8-methyl-trans-dec-2-enoyl-ACP => NAD + 8-methyl-decanoyl-ACP in the cytosol. 8-methyl-trans-dec-2-enoyl-ACP:NAD+ oxidoreductase (A-specific) (EC 1.3.1.0), encoded by 927703_._3_._peg_._53.
- Malonyl-acyl-carrierprotein- + 8-methyl-decanoyl-ACP => CO2 + ACP + 10-methyl-3-oxo-dodecanoyl-ACP in the cytosol. 8-methyl-decanoyl-ACP:malonyl-[acyl-carrier-protein] C-acyltransferase (decarboxylating) (EC 2.3.1.0), encoded by 927703_._3_._peg_._43 and 927703_._3_._peg_._47.
- NADPH + H+ + 10-methyl-3-oxo-dodecanoyl-ACP => NADP + 10-methyl-3-hydroxy-dodecanoyl-ACP in the cytosol. 10-methyl-3-oxo-dodecanoyl-ACP:NADP+ oxidoreductase (EC 1.1.1.0), no gene assigned.
- 10-methyl-3-hydroxy-dodecanoyl-ACP => H2O + 10-methyl-trans-dodec-2-enoyl-ACP in the cytosol. 10-methyl-3-hydroxy-dodecanoyl-ACP hydro-lyase (EC 4.2.1.0), no gene assigned.
- NADH + H+ + 10-methyl-trans-dodec-2-enoyl-ACP => NAD + 10-methyl-dodecanoyl-ACP in the cytosol. 10-methyl-trans-dodec-2-enoyl-ACP:NAD+ oxidoreductase (A-specific) (EC 1.3.1.0), encoded by 927703_._3_._peg_._53.
- Malonyl-acyl-carrierprotein- + 10-methyl-dodecanoyl-ACP => CO2 + ACP + 12-methyl-3-oxo-tetra-decanoyl-ACP in the cytosol. 10-methyl-dodecanoyl-ACP:malonyl-[acyl-carrier-protein] C-acyltransferase (decarboxylating) (EC 2.3.1.0), encoded by 927703_._3_._peg_._43 and 927703_._3_._peg_._47.
- NADPH + H+ + 12-methyl-3-oxo-tetra-decanoyl-ACP => NADP + 12-methyl-3-hydroxy-tetra-decanoyl-ACP in the cytosol. 12-methyl-3-oxo-tetra-decanoyl-ACP:NADP+ oxidoreductase (EC 1.1.1.0), no gene assigned.
- 12-methyl-3-hydroxy-tetra-decanoyl-ACP => H2O + 12-methyl-trans-tetra-dec-2-enoyl-ACP in the cytosol. 12-methyl-3-hydroxy-tetra-decanoyl-ACP hydro-lyase (EC 4.2.1.0), no gene assigned.
- NADH + H+ + 12-methyl-trans-tetra-dec-2-enoyl-ACP => NAD + 12-methyl-tetra-decanoyl-ACP in the cytosol. 12-methyl-trans-tetra-dec-2-enoyl-ACP:NAD+ oxidoreductase (A-specific) (EC 1.3.1.0), encoded by 927703_._3_._peg_._53.
- Malonyl-acyl-carrierprotein- + 12-methyl-tetra-decanoyl-ACP => CO2 + ACP + 14-methyl-3-oxo-hexa-decanoyl-ACP in the cytosol. 12-methyl-tetra-decanoyl-ACP:malonyl-[acyl-carrier-protein] C-acyltransferase (decarboxylating) (EC 2.3.1.0), encoded by 927703_._3_._peg_._43 and 927703_._3_._peg_._47.
- NADPH + H+ + 14-methyl-3-oxo-hexa-decanoyl-ACP => NADP + 14-methyl-3-hydroxy-hexa-decanoyl-ACP in the cytosol. 14-methyl-3-oxo-hexa-decanoyl-ACP:NADP+ oxidoreductase (EC 1.1.1.0), no gene assigned.
- 14-methyl-3-hydroxy-hexa-decanoyl-ACP => H2O + 14-methyl-trans-hexa-dec-2-enoyl-ACP in the cytosol. 14-methyl-3-hydroxy-hexa-decanoyl-ACP hydro-lyase (EC 4.2.1.0), no gene assigned.
- NADH + H+ + 14-methyl-trans-hexa-dec-2-enoyl-ACP => NAD + 14-methyl-hexa-decanoyl-ACP in the cytosol. 14-methyl-trans-hexa-dec-2-enoyl-ACP:NAD+ oxidoreductase (A-specific) (EC 1.3.1.0), encoded by 927703_._3_._peg_._53.
- => DNA replication in the cytosol. DNA replication, encoded by 927703_._3_._peg_._1161 and 927703_._3_._peg_._1176 and 927703_._3_._peg_._1248 and 927703_._3_._peg_._1420 and 927703_._3_._peg_._1421 and 927703_._3_._peg_._1426 and 927703_._3_._peg_._1427 and 927703_._3_._peg_._1429 and 927703_._3_._peg_._1726 and 927703_._3_._peg_._1732 and 927703_._3_._peg_._182 and 927703_._3_._peg_._183 and 927703_._3_._peg_._186 and 927703_._3_._peg_._200 and 927703_._3_._peg_._209 and 927703_._3_._peg_._210 and 927703_._3_._peg_._215 and 927703_._3_._peg_._301 and 927703_._3_._peg_._603.
- ATP + Guanidinoethyl methyl phosphate <=> ADP + H+ + N'-Phosphoguanidinoethyl methyl phosphate in the cytosol. ATP:guanidinoethyyl-methyl-phosphate phosphotransferase (EC 2.7.3.7), encoded by 927703_._3_._peg_._1721.
- Succinylbenzoyl-CoA => CoA + 1-4-Dihydroxy-2-naphthoate in the cytosol. O-Succinylbenzoyl-CoA 1,4-dihydroxy-2-naphthoate-lyase (EC 4.1.3.36), encoded by 927703_._3_._peg_._143.
- ATP + H+ + ribose-5-phosphate <=> ADP + Ribose 1,5-bisphosphate in the cytosol. ATP:D-ribose-5-phosphate 1-phosphotransferase (EC 2.7.1.18), encoded by 927703_._3_._peg_._1598 or 927703_._3_._peg_._1875.
- 24 UDP-glucose + Isopentadecanoyllipoteichoic acid (n=24), linked, unsubstituted <=> 24 UDP + Isopentadecanoyllipoteichoic acid (n=24), linked, glucose substituted in the cytosol. isopentadecanoyl-lipoteichoic acid synthesis (n=24), linked, glucose substituted (EC 2.4.1.52), encoded by 927703_._3_._peg_._1054.
- CMP-N-acetylneuraminate + GT1a <=> CMP + H+ + GQ1 in the cytosol. rxn03463 (EC 2.4.99.8), encoded by 927703_._3_._peg_._1184.
- H2O + LACT <=> D-Glucose + Galactose in the cytosol. Lactose galactohydrolase (EC 3.2.1.108, 3.2.1.23), encoded by 927703_._3_._peg_._1468 or 927703_._3_._peg_._1467.
- H2O + Maltopentaose <=> D-Glucose + Maltotetraose in the cytosol. Maltodextrin glucosidase (maltopentaose), encoded by 927703_._3_._peg_._1051.
- H2O + Maltohexaose <=> D-Glucose + Maltopentaose in the cytosol. Maltodextrin glucosidase (maltohexaose), encoded by 927703_._3_._peg_._1051.
- H2O + Maltotetraose <=> D-Glucose + Amylotriose in the cytosol. Maltodextrin glucosidase (maltotetraose), encoded by 927703_._3_._peg_._1051.
- D-Glucose <=> D-Fructose in the cytosol. D-glucose aldose-ketose-isomerase (EC 5.3.1.5), encoded by 927703_._3_._peg_._1623 or 927703_._3_._peg_._1635.
- ATP + D-Fructose <=> ADP + H+ + D-fructose-6-phosphate in the cytosol. ATP:D-fructose 6-phosphotransferase (EC 2.7.1.1, 2.7.1.4), encoded by 927703_._3_._peg_._120.